Thiamine metabolism in Gardnerella vaginalis
Subsystem of 2702.479 (emmamglass/bacterialvaginosis_interactions), a genome-scale metabolic model of Gardnerella vaginalis. It holds 5 reactions and 4 genes.
The model file names no subsystems; reactions are grouped by the subsystem or pathway that their identifiers have in BiGG, VMH, KEGG or MetaCyc, so a group may be only a fragment of its pathway.
Identifiers like gvg:HMPREF0421_20209 are KEGG genes, often of other species, which seem to stand in for this genome's matching genes.

1. Hydroxymethylpyrimidine Kinase (Phosphorylating) (rxn28046_c), EC 2.7.1.49
   Toxopyrimidine + ATP <-> ADP + H+ + 4-Amino-5-phosphomethyl-2-methylpyrimidine  (cytosol)
   Genes: gvg:HMPREF0421_20209

2. Hydroxymethylpyrimidine Phosphokinase (rxn28109_c), EC 2.7.4.7
   4-Amino-5-phosphomethyl-2-methylpyrimidine + ATP <-> 4-Amino-2-methyl-5-diphosphomethylpyrimidine + ADP  (cytosol)
   Genes: gvg:HMPREF0421_20209

3. glycine oxidase (rxn07295_c), EC 1.4.3.19
   Glycine -> Iminoglycine + 2 H+  (cytosol)
   Genes: gvh:HMPREF9231_1298

4. Thiamine Pyrophosphokinase (rxn32226_c), EC 2.7.6.2
   Thiamin + ATP <-> TPP + AMP + H+  (cytosol)
   Genes: gvg:HMPREF0421_21167

5. Hydroxyethylthiazole Kinase (rxn31983_c), EC 2.7.1.50
   4-Methyl-5--2-hydroxyethyl-thiazole + ATP <-> 4-Methyl-5--2-phosphoethyl-thiazole + ADP + H+  (cytosol)
   Genes: gvh:HMPREF9231_0090